One subsystem of AGORA2 Escherichia coli P0304816 7, a genome-scale metabolic model of Escherichia coli P0304816 7, version 2.01: 35 reactions and 29 genes.

- 5-Deoxyadenosine + Water -> 5-deoxyribose + Adenine in the cytosol. 5-deoxyadenosine nuclosidase, no gene assigned.
- trans-Aconitate + S-Adenosyl-L-methionine -> E-3-carboxy-2-pentenedioate 6-methyl ester + S-Adenosyl-L-homocysteine in the cytosol. Trans-aconitate methyltransferase (EC 2.1.1.144), encoded by ECP03048167_RS19465.
- N(2)-acetyl-L-ornithine + 2-Oxoglutarate <-> 2-acetamido-5-oxopentanoate + L-glutamate in the cytosol. acetylornithine transaminase (EC 2.6.1.11), encoded by 1116183.3.4351_7.peg.
- ATP + L-glutamate -> ADP + L-Glutamate 5-phosphate in the cytosol. glutamate 5-kinase (EC 2.7.2.11), encoded by 1116183.3.228.peg.
- L-Glutamate 5-phosphate + proton + Nicotinamide adenine dinucleotide phosphate - reduced <-> L-Glutamate 5-semialdehyde + Nicotinamide adenine dinucleotide phosphate + hydrogenphosphate in the cytosol. Glutamate-5-semialdehyde dehydrogenase, reversible (EC 1.2.1.41), encoded by 1116183.3.229.peg.
- N(2)-acetyl-L-ornithine + L-glutamate <-> N-acetyl-L-glutamate(2-) + Ornithine in the cytosol. ornithine transacetylase (EC 2.3.1.35), encoded by 1116183.3.4350_17.peg.
- N-acetyl-L-glutamate(2-) + ATP -> N-acetyl-L-gamma-glutamyl phosphate(3-) + ADP in the cytosol. acetylglutamate kinase (EC 2.7.2.8), encoded by ECP03048167_RS22130.
- S-Adenosyl-L-methionine + proton -> S-Adenosylmethioninamine + Carbon dioxide in the cytosol. Adenosylmethionine Decarboxylase (EC 4.1.1.50), encoded by ECP03048167_RS00420.
- Allophanate + Water + 3 proton -> 2 Carbon dioxide + 2 Ammonium in the cytosol. allophanate hydrolase (EC 3.5.1.54), encoded by ECP03048167_RS03500 and ECP03048167_RS03505.
- 4-Guanidinobutanamide + Water -> 4-Guanidinobutanoate + Ammonium in the cytosol. amidase (EC 3.5.1.4), encoded by ECP03048167_RS00995.
- Water + 2-Phenylacetamide -> Ammonium + phenylacetate in the cytosol. amidase (EC 3.5.1.4), encoded by ECP03048167_RS00995.
- Acetamide + Water -> Acetate + Ammonium in the cytosol. amidase (EC 3.5.1.4), encoded by ECP03048167_RS00995.
- Acrylamide + Water -> acrylate + Ammonium in the cytosol. amidase (EC 3.5.1.4), encoded by ECP03048167_RS00995.
- L-arginine + proton -> agmatinium(2+) + Carbon dioxide in the cytosol. arginine decarboxylase (EC 4.1.1.19), encoded by ECP03048167_RS22935 or ECP03048167_RS16330.
- agmatinium(2+) + Water -> Putrescine + Urea in the cytosol. agmatinase (EC 3.5.3.11), encoded by ECP03048167_RS16320.
- 2-Oxoglutarate + Putrescine -> 4-Aminobutanal + L-glutamate in the cytosol. Putrescine Transaminase (EC 2.6.1.29), encoded by ECP03048167_RS17085.
- L-arginine + Succinyl-CoA -> Coenzyme A + proton + N2-Succinyl-L-arginine in the cytosol. Arginine succinyltransferase (EC 2.3.1.109), encoded by ECP03048167_RS09445.
- 2 Water + 2 proton + N2-Succinyl-L-arginine -> Carbon dioxide + 2 Ammonium + N2-Succinyl-L-ornithine in the cytosol. Succinylarginine dihydrolase (EC 2.6.1.69), encoded by ECP03048167_RS09435.
- 2-Oxoglutarate + N2-Succinyl-L-ornithine -> L-glutamate + N2-Succinyl-L-glutamate 5-semialdehyde in the cytosol. Succinylornithine transaminase (EC 2.6.1.81), encoded by ECP03048167_RS09450.
- Water + Nicotinamide adenine dinucleotide + N2-Succinyl-L-glutamate 5-semialdehyde -> 2 proton + Nicotinamide adenine dinucleotide - reduced + N2-Succinyl-L-glutamate in the cytosol. Succinylglutamic semialdehyde dehydrogenase (EC 1.2.1.71), encoded by ECP03048167_RS09440.
- Water + N2-Succinyl-L-glutamate -> L-glutamate + Succinate in the cytosol. Succinylglutamate desuccinylase (EC 3.5.1.96), encoded by ECP03048167_RS09430.
- ATP + Carbon dioxide + Ammonium -> ADP + Carbamoyl phosphate + 2 proton in the cytosol. Carbamate kinase, encoded by ECP03048167_RS01565 or ECP03048167_RS02635.
- 2-Oxoglutarate + erythro-4-hydroxy-L-glutamate(1-) -> 4-hydroxy-2-oxoglutarate(2-) + L-glutamate in the cytosol. L-Erythro-4-Hydroxyglutamate:2-Oxoglutarate Aminotransferase (EC 2.6.1.1), encoded by ECP03048167_RS04375.
- 4-hydroxy-2-oxoglutarate(2-) <-> glyoxylate + Pyruvate in the cytosol. 2-dehydro-3-deoxy-phosphogluconate aldolase (EC 4.1.2.14), encoded by ECP03048167_RS10015 and ECP03048167_RS10015.
- gamma-glutamyl-gamma-butyraldehyde + Water + Nicotinamide adenine dinucleotide phosphate <-> gamma-glutamyl-gamma aminobutyric acid + 2 proton + Nicotinamide adenine dinucleotide phosphate - reduced in the cytosol. gamma-glutamyl-gamma aminobutyric acid dehydrogenase (EC 1.2.1.-), encoded by ECP03048167_RS06940.
- gamma-glutamyl-gamma-butyraldehyde + Water + Nicotinamide adenine dinucleotide <-> gamma-glutamyl-gamma aminobutyric acid + 2 proton + Nicotinamide adenine dinucleotide - reduced in the cytosol. Gamma-glutamyl-gamma aminobutyric acid dehydrogenase, NAD (EC 1.2.1.-), encoded by ECP03048167_RS06940.
- 5-Methylthioadenosine + Water -> 5-Methylthio-D-ribose + Adenine in the cytosol. methylthioadenosine nucleosidase (EC 3.2.2.16), encoded by ECP03048167_RS00620 and ECP03048167_RS00620.
- Nicotinamide adenine dinucleotide phosphate + L-proline <-> 1-Pyrroline-5-carboxylate + 2 proton + Nicotinamide adenine dinucleotide phosphate - reduced in the cytosol. L-ProlineNADP+ 5-oxidoreductase (EC 1.5.1.2), encoded by ECP03048167_RS01920.
- Nicotinamide adenine dinucleotide + L-proline -> 1-Pyrroline-5-carboxylate + 2 proton + Nicotinamide adenine dinucleotide - reduced in the cytosol. L-ProlineNAD+ 5-Oxidoreductase (EC 1.5.1.2, 1.5.99.8), encoded by ECP03048167_RS01920.
- Flavin adenine dinucleotide oxidized + L-proline -> 1-Pyrroline-5-carboxylate + Flavin adenine dinucleotide reduced + proton in the cytosol. Proline Dehydrogenase (EC 1.5.-.-, 1.5.99.8), encoded by ECP03048167_RS05185.
- trans-4-hydroxy-L-proline + Flavin adenine dinucleotide oxidized <-> L-1-Pyrroline-3-hydroxy-5-carboxylate + Flavin adenine dinucleotide reduced + proton in the cytosol. Proline dehydrogenase (trans-4-Hydroxy-L-proline) (EC 1.5.99.8), encoded by ECP03048167_RS05185.
- Glutathionylspermidine + Water -> Reduced glutathione + Spermidine in the cytosol. Glutathionylspermidine amidase (EC 3.5.1.78), encoded by ECP03048167_RS16665.
- ATP + Reduced glutathione + Spermidine -> ADP + Glutathionylspermidine + proton + hydrogenphosphate in the cytosol. Glutathionylspermidine synthetase (EC 6.3.1.8), encoded by ECP03048167_RS16665.
- Acetyl-CoA + Spermidine -> N(1)-acetylspermidinium(2+) + Coenzyme A + proton in the cytosol. Spermidine acetyltransferase (EC 2.3.1.57), encoded by ECP03048167_RS08585.
- Acetyl-CoA + Spermidine -> Coenzyme A + proton + N(8)-acetylspermidinium(2+) in the cytosol. Spermidine acetyltransferase (N8) (EC 2.3.1.57, 2.6.1.29), encoded by ECP03048167_RS08585.

Genes: ECP03048167_RS22130, ECP03048167_RS19465, 1116183.3.4351_7.peg, ECP03048167_RS00420, ECP03048167_RS16320, ECP03048167_RS03500, ECP03048167_RS03505, ECP03048167_RS00995, ECP03048167_RS22935, ECP03048167_RS16330, ECP03048167_RS09445, ECP03048167_RS01565, ECP03048167_RS02635, ECP03048167_RS10015, ECP03048167_RS04375, 1116183.3.229.peg, ECP03048167_RS06940, 1116183.3.228.peg, ECP03048167_RS16665, ECP03048167_RS00620, 1116183.3.4350_17.peg, ECP03048167_RS01920, ECP03048167_RS05185, ECP03048167_RS17085, ECP03048167_RS09435, ECP03048167_RS09430, ECP03048167_RS09440, ECP03048167_RS09450, ECP03048167_RS08585

Subsystem: Arginine and proline metabolism